Glycerolipid metabolism in Peptoniphilus harei
Subsystem of 54005.7 (emmamglass/ProbioticsAndWomensHealth), a genome-scale metabolic model of Peptoniphilus harei. It holds 5 reactions and 10 genes.
The model file names no subsystems; reactions are grouped by the subsystem or pathway that their identifiers have in BiGG, VMH, KEGG or MetaCyc, so a group may be only a fragment of its pathway.
Gene identifiers with a prefix, such as thb:N186_08475, appear to be sequence matches in KEGG and can belong to other species.

1. Monoacylglycerol Acylhydrolase, EC 3.1.1.23, 3.1.1.79
   Glyceride + H2O <=> Carboxylic acid + H+ + Glycerol  (cytosol)
   Genes: thb:N186_08475

2. ATP:glycerol 3-phosphotransferase, EC 2.7.1.30
   ATP + Glycerol <=> ADP + H+ + Glycerol-3-phosphate  (cytosol)
   Genes: phar:NCTC13077_00011

3. Phosphatidylglycerol:Membrane-Derived-Oligosaccharide-D-Glucose Glycerophosphotransferase, EC 2.7.8.20
   Diglucosyl-diacylglycerol + Phosphatidylglycerol <=> Glycerophosphoglycoglycerolipid + 1,2-Diacyl-sn-glycerol  (cytosol)
   Genes: piv:NCTC13079_01222 or mpg:Theba_2702

4. ATP:1,2-diacylglycerol 3-phosphotransferase, EC 2.7.1.107
   1,2-Diacyl-sn-glycerol + ATP <=> 1,2-diacyl-sn-glycerol 3-phosphate + ADP + H+  (cytosol)
   Genes: phar:NCTC13077_00955 or phar:NCTC13077_00249 or pxl:BS614_02275 or apr:Apre_0330 or ped:ING2D1G_1292

5. D-Glyceraldehyde:Nad+ Oxidoreductase, EC 1.2.1.3
   H2O + NAD + D-Glyceraldehyde => NADH + 2 H+ + Glycerate  (cytosol)
   Genes: phar:NCTC13077_00186